One subsystem of iRJ1321_auto (pwendering/respiration_modelling), a genome-scale metabolic model of an organism or community that the file does not name: 46 reactions and 41 genes.

1. 3-hydroxyacyl-CoA dehydrogenase, EC 1.1.1.35
   NAD+ + 24-hydroxy-3-oxocholest-4-en-26-oyl-CoA <=> H+ + Reduced nicotinamide adenine dinucleotide + 3,24-dioxocholest-4-en-26-oyl-coa  (mitochondrion)
   Genes: (Naga_100713g1) or (Naga_100466g3) or (Naga_100116g18) or (Naga_100078g17) or (Naga_100268g10)

2. 3-hydroxyacyl-CoA dehydrogenase (C6:0), EC 1.1.1.35
   H+ + Reduced nicotinamide adenine dinucleotide + 3-Oxohexanoyl-CoA => NAD+ + (S)-Hydroxyhexanoyl-CoA  (mitochondrion)
   Genes: (Naga_100268g10) or (Naga_100078g17) or (Naga_100116g18) or (Naga_100713g1) or (Naga_100466g3)

3. acetoacetyl-coa reductase, EC 1.1.1.36
   H+ + Reduced nicotinamide adenine dinucleotide phosphate + 3-Oxoacyl-CoA <=> NADP+ + (3R)-3-Hydroxyacyl-CoA  (cytoplasm)
   Genes: (Naga_103117g1) or (Naga_102909g1) or (Naga_102381g1) or (Naga_102303g1) or (Naga_101811g1) or (Naga_100005g68) or (Naga_100004g168) or (Naga_100044g17)

4. acetoacetyl-coa reductase, EC 1.1.1.36
   H+ + Reduced nicotinamide adenine dinucleotide phosphate + 3-Oxoacyl-CoA <=> NADP+ + (3R)-3-Hydroxyacyl-CoA  (chloroplast)
   Genes: (Naga_103117g1) or (Naga_102909g1) or (Naga_102381g1) or (Naga_102303g1) or (Naga_101811g1) or (Naga_100005g68) or (Naga_100004g168) or (Naga_100044g17)

5. enoyl-CoA hydratase, EC 4.2.1.17
   H2O + 4-coumaroyl-CoA <=> 3-(4-hydroxyphenyl)-3-hydroxy-propionyl-CoA  (cytoplasm)
   Genes: (Naga_100220g12) or (Naga_100034g21) or (Naga_100466g3) or (Naga_100113g7) or (Naga_100196g7) or (Naga_100268g10) or (Naga_100001g38) or (Naga_100006g36) or (Naga_100006g32)

6. enoyl-CoA hydratase, EC 4.2.1.17
   H2O + 4-coumaroyl-CoA <=> 3-(4-hydroxyphenyl)-3-hydroxy-propionyl-CoA  (chloroplast)
   Genes: (Naga_100220g12) or (Naga_100034g21) or (Naga_100466g3) or (Naga_100113g7) or (Naga_100196g7) or (Naga_100268g10) or (Naga_100001g38) or (Naga_100006g36) or (Naga_100006g32)

7. enoyl-CoA hydratase, EC 4.2.1.17
   H2O + 4-coumaroyl-CoA <=> 3-(4-hydroxyphenyl)-3-hydroxy-propionyl-CoA  (mitochondrion)
   Genes: (Naga_100220g12) or (Naga_100034g21) or (Naga_100466g3) or (Naga_100113g7) or (Naga_100196g7) or (Naga_100268g10) or (Naga_100001g38) or (Naga_100006g36) or (Naga_100006g32)

8. 3-hydroxyacyl-CoA dehydrogenase, EC 1.1.1.35
   NAD+ + 3-(4-hydroxyphenyl)-3-hydroxy-propionyl-CoA => H+ + Reduced nicotinamide adenine dinucleotide + 3-(4-hydroxyphenyl)-3-oxo-propionyl-coa  (mitochondrion)
   Genes: (Naga_100713g1) or (Naga_100466g3) or (Naga_100116g18) or (Naga_100078g17) or (Naga_100268g10)

9. acetyl-CoA C-acyltransferase (C6:0), EC 2.3.1.16
   Acetyl coenzyme A + Butanoyl-CoA => CoA + 3-Oxohexanoyl-CoA  (mitochondrion)
   Genes: (Naga_100022g39) or (Naga_100076g17) or (Naga_101811g1) or (Naga_102303g1) or (Naga_102381g1) or (Naga_102524g1) or (Naga_102909g1) or (Naga_103117g1) or (Naga_100466g3)

10. acetyl-coa c-acyltransferase, EC 2.3.1.16
   CoA + 3-Oxodecanoyl-CoA => Acetyl coenzyme A + Octanoyl-CoA  (cytoplasm)
   Genes: (Naga_100022g39) or (Naga_100076g17) or (Naga_101811g1) or (Naga_102303g1) or (Naga_102381g1) or (Naga_102524g1) or (Naga_102909g1) or (Naga_103117g1) or (Naga_100466g3)

11. acetyl-coa c-acyltransferase, EC 2.3.1.16
   Acetyl coenzyme A + Butanoyl-CoA => CoA + 3-Oxohexanoyl-CoA  (cytoplasm)
   Genes: (Naga_100022g39) or (Naga_100076g17) or (Naga_101811g1) or (Naga_102303g1) or (Naga_102381g1) or (Naga_102524g1) or (Naga_102909g1) or (Naga_103117g1) or (Naga_100466g3)

12. acetyl-coa c-acyltransferase, EC 2.3.1.16
   CoA + 3-Oxodecanoyl-CoA => Acetyl coenzyme A + Octanoyl-CoA  (chloroplast)
   Genes: (Naga_100022g39) or (Naga_100076g17) or (Naga_101811g1) or (Naga_102303g1) or (Naga_102381g1) or (Naga_102524g1) or (Naga_102909g1) or (Naga_103117g1) or (Naga_100466g3)

13. acetyl-coa c-acyltransferase, EC 2.3.1.16
   Acetyl coenzyme A + Butanoyl-CoA => CoA + 3-Oxohexanoyl-CoA  (chloroplast)
   Genes: (Naga_100022g39) or (Naga_100076g17) or (Naga_101811g1) or (Naga_102303g1) or (Naga_102381g1) or (Naga_102524g1) or (Naga_102909g1) or (Naga_103117g1) or (Naga_100466g3)

14. palmitoyl-CoA hydrolase, EC 3.1.2.2
   H2O + myristoyl-CoA => H+ + CoA + Tetradecanoate  (mitochondrion)
   Genes: (Naga_100095g12) or (Naga_100014g59) or (Naga_100147g2)

15. lauroyl-CoA thioesterase, EC 3.1.2.2
   H2O + decanoyl-CoA => H+ + CoA + decanoate  (mitochondrion)
   Genes: (Naga_100095g12) or (Naga_100014g59) or (Naga_100147g2)

16. fatty acid desaturase, EC 1.14.19.-
   H+ + Reduced nicotinamide adenine dinucleotide phosphate + Oxygen + (9Z)-Octadecenoic acid => 2 H2O + NADP+ + Linoleate  (cytoplasm)
   Genes: (Naga_101483g1) or (Naga_100115g11) or (Naga_102739g1)

17. (3S)-3-hydroxyacyl-CoA hydro-lyase, EC 4.2.1.17
   H2O + trans-2,3-Dehydroacyl-CoA => (3S)-3-Hydroxyacyl-CoA  (cytoplasm)
   Genes: (Naga_100220g12) or (Naga_100034g21) or (Naga_100466g3) or (Naga_100113g7) or (Naga_100196g7) or (Naga_100268g10) or (Naga_100001g38) or (Naga_100006g36) or (Naga_100006g32)

18. (3S)-3-hydroxyacyl-CoA hydro-lyase, EC 4.2.1.17
   H2O + trans-2,3-Dehydroacyl-CoA => (3S)-3-Hydroxyacyl-CoA  (chloroplast)
   Genes: (Naga_100220g12) or (Naga_100034g21) or (Naga_100466g3) or (Naga_100113g7) or (Naga_100196g7) or (Naga_100268g10) or (Naga_100001g38) or (Naga_100006g36) or (Naga_100006g32)

19. (S)-Hydroxydecanoyl-CoA hydro-lyase, EC 4.2.1.17
   H2O + (2E)-Decenoyl-CoA => (S)-Hydroxydecanoyl-CoA  (cytoplasm)
   Genes: (Naga_100006g32) or (Naga_100006g36) or (Naga_100001g38) or (Naga_100268g10) or (Naga_100196g7) or (Naga_100113g7) or (Naga_100034g21) or (Naga_100220g12) or (Naga_100466g3)

20. (S)-Hydroxydecanoyl-CoA hydro-lyase, EC 4.2.1.17
   H2O + (2E)-Decenoyl-CoA => (S)-Hydroxydecanoyl-CoA  (chloroplast)
   Genes: (Naga_100006g32) or (Naga_100006g36) or (Naga_100001g38) or (Naga_100268g10) or (Naga_100196g7) or (Naga_100113g7) or (Naga_100034g21) or (Naga_100220g12) or (Naga_100466g3)

21. long-chain-fatty-acid---coa ligase, EC 6.2.1.3
   Adenosine 5-triphosphate + CoA + Hexadecanoic acid => Diphosphate + Adenosine 5-monophosphate + Hexadecanoyl-CoA  (mitochondrion)
   Genes: (Naga_100014g59) or (Naga_101051g1) or (Naga_100158g20) or (Naga_101811g1) or (Naga_102303g1) or (Naga_102381g1) or (Naga_102909g1) or (Naga_103117g1) or (Naga_100012g66) or (Naga_100713g1) or (Naga_100649g1) or (Naga_100021g41) or (Naga_100025g40)

22. aldehyde dehydrogenase (nad+), EC 1.2.1.3
   H2O + NAD+ + 1-Octanal => 2 H+ + Reduced nicotinamide adenine dinucleotide + Octanoic acid  (cytoplasm)
   Genes: (Naga_100048g7) or (Naga_102301g1) or (Naga_100963g2) or (Naga_100154g13) or (Naga_101241g2)

23. long-chain-fatty-acid---coa ligase, EC 6.2.1.3
   Adenosine 5-triphosphate + CoA + Octanoic acid => Adenosine 5-monophosphate + Diphosphate + Octanoyl-CoA  (cytoplasm)
   Genes: (Naga_100014g59) or (Naga_101051g1) or (Naga_100158g20) or (Naga_101811g1) or (Naga_102303g1) or (Naga_102381g1) or (Naga_102909g1) or (Naga_103117g1) or (Naga_100012g66) or (Naga_100713g1) or (Naga_100649g1) or (Naga_100021g41) or (Naga_100025g40)

24. aldehyde dehydrogenase (nad+), EC 1.2.1.3
   H2O + NAD+ + 1-Octanal => 2 H+ + Reduced nicotinamide adenine dinucleotide + Octanoic acid  (mitochondrion)
   Genes: (Naga_100048g7) or (Naga_102301g1) or (Naga_100963g2) or (Naga_100154g13) or (Naga_101241g2)

25. long-chain-fatty-acid---coa ligase, EC 6.2.1.3
   Adenosine 5-triphosphate + CoA + Octanoic acid => Diphosphate + Adenosine 5-monophosphate + Octanoyl-CoA  (mitochondrion)
   Genes: (Naga_100014g59) or (Naga_101051g1) or (Naga_100158g20) or (Naga_101811g1) or (Naga_102303g1) or (Naga_102381g1) or (Naga_102909g1) or (Naga_103117g1) or (Naga_100012g66) or (Naga_100713g1) or (Naga_100649g1) or (Naga_100021g41) or (Naga_100025g40)

26. long-chain-fatty-acid---coa ligase, EC 6.2.1.3
   Adenosine 5-triphosphate + CoA + Hexadecanoic acid => Diphosphate + Adenosine 5-monophosphate + Hexadecanoyl-CoA  (chloroplast)
   Genes: (Naga_100014g59) or (Naga_101051g1) or (Naga_100158g20) or (Naga_101811g1) or (Naga_102303g1) or (Naga_102381g1) or (Naga_102909g1) or (Naga_103117g1) or (Naga_100012g66) or (Naga_100713g1) or (Naga_100649g1) or (Naga_100021g41) or (Naga_100025g40)

27. aldehyde dehydrogenase (nad+), EC 1.2.1.3
   H2O + NAD+ + 1-Octanal => 2 H+ + Reduced nicotinamide adenine dinucleotide + Octanoic acid  (chloroplast)
   Genes: (Naga_100048g7) or (Naga_102301g1) or (Naga_100963g2) or (Naga_100154g13) or (Naga_101241g2)

28. long-chain-fatty-acid---coa ligase, EC 6.2.1.3
   Adenosine 5-triphosphate + CoA + Octanoic acid => Diphosphate + Adenosine 5-monophosphate + Octanoyl-CoA  (chloroplast)
   Genes: (Naga_100014g59) or (Naga_101051g1) or (Naga_100158g20) or (Naga_101811g1) or (Naga_102303g1) or (Naga_102381g1) or (Naga_102909g1) or (Naga_103117g1) or (Naga_100012g66) or (Naga_100713g1) or (Naga_100649g1) or (Naga_100021g41) or (Naga_100025g40)

29. OPC8-trans-2-enoyl-CoA hydratase, EC 4.2.1.17
   H2O + OPC8-trans-2-enoyl-CoA => OPC8-3-hydroxyacyl-CoA  (cytoplasm)
   Genes: (Naga_100220g12) or (Naga_100034g21) or (Naga_100466g3) or (Naga_100113g7) or (Naga_100196g7) or (Naga_100268g10) or (Naga_100001g38) or (Naga_100006g36) or (Naga_100006g32)

30. OPC8-trans-2-enoyl-CoA hydratase, EC 4.2.1.17
   H2O + OPC8-trans-2-enoyl-CoA => OPC8-3-hydroxyacyl-CoA  (chloroplast)
   Genes: (Naga_100220g12) or (Naga_100034g21) or (Naga_100466g3) or (Naga_100113g7) or (Naga_100196g7) or (Naga_100268g10) or (Naga_100001g38) or (Naga_100006g36) or (Naga_100006g32)

31. OPC8-trans-2-enoyl-CoA hydratase, EC 4.2.1.17
   H2O + OPC8-trans-2-enoyl-CoA => OPC8-3-hydroxyacyl-CoA  (mitochondrion)
   Genes: (Naga_100220g12) or (Naga_100034g21) or (Naga_100466g3) or (Naga_100113g7) or (Naga_100196g7) or (Naga_100268g10) or (Naga_100001g38) or (Naga_100006g36) or (Naga_100006g32)

32. 3-hydroxyacyl-CoA dehydrogenase, EC 1.1.1.35
   NAD+ + OPC8-3-hydroxyacyl-CoA => H+ + Reduced nicotinamide adenine dinucleotide + 3-Oxo-OPC8-CoA  (mitochondrion)
   Genes: (Naga_100713g1) or (Naga_100466g3) or (Naga_100116g18) or (Naga_100078g17) or (Naga_100268g10)

33. enoyl-CoA hydratase, EC 4.2.1.17
   H2O + OPC6-trans-2-enoyl-CoA => OPC6-3-hydroxyacyl-CoA  (cytoplasm)
   Genes: (Naga_100220g12) or (Naga_100034g21) or (Naga_100466g3) or (Naga_100113g7) or (Naga_100196g7) or (Naga_100268g10) or (Naga_100001g38) or (Naga_100006g36) or (Naga_100006g32)

34. enoyl-CoA hydratase, EC 4.2.1.17
   H2O + OPC6-trans-2-enoyl-CoA => OPC6-3-hydroxyacyl-CoA  (chloroplast)
   Genes: (Naga_100220g12) or (Naga_100034g21) or (Naga_100466g3) or (Naga_100113g7) or (Naga_100196g7) or (Naga_100268g10) or (Naga_100001g38) or (Naga_100006g36) or (Naga_100006g32)

35. enoyl-CoA hydratase, EC 4.2.1.17
   H2O + OPC6-trans-2-enoyl-CoA => OPC6-3-hydroxyacyl-CoA  (mitochondrion)
   Genes: (Naga_100220g12) or (Naga_100034g21) or (Naga_100466g3) or (Naga_100113g7) or (Naga_100196g7) or (Naga_100268g10) or (Naga_100001g38) or (Naga_100006g36) or (Naga_100006g32)

36. 3-hydroxyacyl-CoA dehydrogenase, EC 1.1.1.35
   NAD+ + OPC6-3-hydroxyacyl-CoA => H+ + Reduced nicotinamide adenine dinucleotide + 3-Oxo-OPC6-CoA  (mitochondrion)
   Genes: (Naga_100713g1) or (Naga_100466g3) or (Naga_100116g18) or (Naga_100078g17) or (Naga_100268g10)

37. enoyl-CoA hydratase, EC 4.2.1.17
   H2O + OPC4-trans-2-enoyl-CoA => OPC4-3-hydroxyacyl-CoA  (cytoplasm)
   Genes: (Naga_100220g12) or (Naga_100034g21) or (Naga_100466g3) or (Naga_100113g7) or (Naga_100196g7) or (Naga_100268g10) or (Naga_100001g38) or (Naga_100006g36) or (Naga_100006g32)

38. enoyl-CoA hydratase, EC 4.2.1.17
   H2O + OPC4-trans-2-enoyl-CoA => OPC4-3-hydroxyacyl-CoA  (chloroplast)
   Genes: (Naga_100220g12) or (Naga_100034g21) or (Naga_100466g3) or (Naga_100113g7) or (Naga_100196g7) or (Naga_100268g10) or (Naga_100001g38) or (Naga_100006g36) or (Naga_100006g32)

39. enoyl-CoA hydratase, EC 4.2.1.17
   H2O + OPC4-trans-2-enoyl-CoA => OPC4-3-hydroxyacyl-CoA  (mitochondrion)
   Genes: (Naga_100220g12) or (Naga_100034g21) or (Naga_100466g3) or (Naga_100113g7) or (Naga_100196g7) or (Naga_100268g10) or (Naga_100001g38) or (Naga_100006g36) or (Naga_100006g32)

40. 3-hydroxyacyl-CoA dehydrogenase, EC 1.1.1.35
   NAD+ + OPC4-3-hydroxyacyl-CoA => H+ + Reduced nicotinamide adenine dinucleotide + 3-Oxo-OPC4-CoA  (mitochondrion)
   Genes: (Naga_100713g1) or (Naga_100466g3) or (Naga_100116g18) or (Naga_100078g17) or (Naga_100268g10)

41. fatty acid elongase, EC 2.3.1.199
   H+ + (6Z,9Z,12Z,15Z)-octadecatetraenoyl-CoA + Malonyl coenzyme A => CO2 + CoA + c204(3)ocoa  (cytoplasm)
   Genes: Naga_100003g8

42. palmitoyl-coa hydrolase, EC 3.1.2.2
   H2O + Hexadecanoyl-CoA => H+ + CoA + Hexadecanoic acid  (cytoplasm)
   Genes: (Naga_100095g12) or (Naga_100014g59) or (Naga_100147g2)

43. long-chain-fatty-acid---coa ligase, EC 6.2.1.3
   Adenosine 5-triphosphate + CoA + Hexadecanoic acid => Adenosine 5-monophosphate + Diphosphate + Hexadecanoyl-CoA  (cytoplasm)
   Genes: (Naga_100014g59) or (Naga_101051g1) or (Naga_100158g20) or (Naga_101811g1) or (Naga_102303g1) or (Naga_102381g1) or (Naga_102909g1) or (Naga_103117g1) or (Naga_100012g66) or (Naga_100713g1) or (Naga_100649g1) or (Naga_100021g41) or (Naga_100025g40)

44. 3-hydroxyacyl-coa dehydrogenase, EC 1.1.1.35
   NAD+ + (3S)-3-Hydroxyacyl-CoA => H+ + Reduced nicotinamide adenine dinucleotide + 3-Oxoacyl-CoA  (mitochondrion)
   Genes: (Naga_100713g1) or (Naga_100466g3) or (Naga_100116g18) or (Naga_100078g17) or (Naga_100268g10)

45. long-chain-enoyl-coa hydratase, EC 4.2.1.74
   (3S)-3-Hydroxyacyl-CoA => H2O + trans-2,3-Dehydroacyl-CoA  (mitochondrion)
   Genes: Naga_100466g3

46. (3S)-3-hydroxyacyl-CoA hydro-lyase, EC 4.2.1.17
   H2O + trans-2,3-Dehydroacyl-CoA => (3S)-3-Hydroxyacyl-CoA  (mitochondrion)
   Genes: (Naga_100220g12) or (Naga_100034g21) or (Naga_100466g3) or (Naga_100113g7) or (Naga_100196g7) or (Naga_100268g10) or (Naga_100001g38) or (Naga_100006g36) or (Naga_100006g32)

Genes: Naga_100713g1, Naga_100466g3, Naga_100116g18, Naga_100078g17, Naga_100268g10, Naga_103117g1, Naga_102909g1, Naga_102381g1, Naga_102303g1, Naga_101811g1, Naga_100005g68, Naga_100004g168, Naga_100044g17, Naga_100220g12, Naga_100034g21, Naga_100113g7, Naga_100196g7, Naga_100001g38, Naga_100006g36, Naga_100006g32, Naga_100095g12, Naga_100014g59, Naga_100147g2, Naga_100022g39, Naga_100076g17, Naga_102524g1, Naga_101483g1, Naga_100115g11, Naga_102739g1, Naga_101051g1, Naga_100158g20, Naga_100012g66, Naga_100649g1, Naga_100021g41, Naga_100025g40, Naga_100048g7, Naga_102301g1, Naga_100963g2, Naga_100154g13, Naga_101241g2, Naga_100003g8

Subsystem: Lipid metabolism: Fatty acid elongation